178339.10 (emmamglass/ProbioticsAndWomensHealth), a genome-scale metabolic model of Pauljensenia hongkongensis: subsystems with one or two reactions
The model file names no subsystems; reactions are grouped by the subsystem or pathway that their identifiers have in BiGG, VMH, KEGG or MetaCyc, so a group may be only a fragment of its pathway.
Identifiers like phh:AFB00_17025 are KEGG genes, often of other species, which seem to stand in for this genome's matching genes.

1. Estrone 3-sulfate sulfohydrolase, EC 3.1.6.1, 3.1.6.2
   Estrone 3-sulfate + H2O => Estrone + Sulfate + H+  (cytosol)
   Genes: phh:AFB00_17025 or vir:X953_15095
Subsystem: Steroid hormone biosynthesis

1. UDP-N-acetylmuramate:L-alanine ligase (ADP-forming), EC 6.3.2.8
   L-Alanine + UDP-MurNAc + ATP => UDP-N-acetylmuramoyl-L-alanine + ADP + Phosphate + H+  (cytosol)
   Genes: soo:FBF35_06535
2. UDP-N-acetylmuramoyl-L-alanine:D-glutamate ligase(ADP-forming), EC 6.3.2.9
   D-Glutamate + UDP-N-acetylmuramoyl-L-alanine + ATP => UDP-N-acetylmuramoyl-L-alanyl-D-glutamate + ADP + Phosphate + H+  (cytosol)
   Genes: soo:FBF35_06550
Subsystem: D-Glutamine and D-glutamate metabolism

1. Phosphoenolpyruvate:glycerone phosphotransferase, EC 2.7.1.121
   Phosphoenolpyruvate + Glycerone => Pyruvate + Glycerone-phosphate  (cytosol)
   Genes: amy:ADJ76_02415 or lne:FZC33_06400 or alf:CFBP5473_16445 or parr:EOJ32_14045
Subsystem: glycerol degradation V

1. 3-Ketolactose Hydrolase, EC 3.2.1.23
   3-Ketolactose + H2O <=> beta-D-Glucose + 3-Keto-beta-D-galactose  (cytosol)
   Genes: alus:STSP2_02529 or tth:TT_P0220 or amy:ADJ76_00520 or blz:BLGT_04070
Subsystem: lactose degradation II

1. 5-fluoromuconolactone lactonohydrolase, EC 3.1.1.45
   5-Fluoromuconolactone + H2O <=> F- + 2 H+ + Maleylacetate  (cytosol)
   Genes: bop:AXW83_05005
2. 4-fluoromuconolactone lactonohydrolase, EC 3.1.1.45
   4-Fluoromuconolactone + H2O <=> 2 H+ + F- + Maleylacetate  (cytosol)
   Genes: bop:AXW83_05005
Subsystem: Fluorobenzoate degradation

1. Dienelactone Hydrolase, EC 3.1.1.45
   2-Chloro-5-methyl-cis-dienelactone + H2O <=> 2-Chloro-5-methylmaleylacetate + H+  (cytosol)
   Genes: bop:AXW83_05005
2. Dienelactone Hydrolase, EC 3.1.1.45
   3-Chloro-2-methylmaleylacetate + H+ => 3-Chloro-2-methyldienelactone + H2O  (cytosol)
   Genes: bop:AXW83_05005
Subsystem: Toluene degradation

1. Pyruvate Dehydrogenase, EC 1.2.1.-, 1.2.1.M10, 1.2.4.1
   NAD + CoA + Pyruvate <=> NADH + CO2 + Acetyl-CoA  (cytosol)
   Genes: soo:FBF35_02260 or amy:ADJ76_05915 or chel:AL346_22565 or grs:C7S20_18100 or soo:FBF35_05065
Subsystem: pyruvate fermentation to acetate and lactate I

1. 2-Oxoglutarate dehydrogenase complex, EC 1.2.1.M9, 1.2.4.2, 1.8.1.4
   NAD + CoA + 2-Oxoglutarate <=> Succinyl-CoA + NADH + CO2  (cytosol)
   Genes: soo:FBF35_02260 or amy:ADJ76_03390 or soo:FBF35_03310 or grs:C7S20_18100 or soo:FBF35_05065 or soo:FBF35_05060
Subsystem: superpathway of cytosolic glycolysis (plants), pyruvate dehydrogenase and TCA cycle

1. ATP:lipoate adenylyltransferase, EC 2.7.7.63
   (R)-Lipoic acid + ATP => PPi + Lipoyl-AMP  (cytosol)
   Genes: amy:ADJ76_04635
2. rxn07585, EC 2.7.7.63
   Lipoyl-AMP + Apoprotein <=> Protein N6-(lipoyl)lysine + AMP + 2 H+  (cytosol)
   Genes: amy:ADJ76_04635
Subsystem: Lipoic acid metabolism

1. Acrylamidase, EC 3.5.1.4
   Acrylamide + H2O => Acrylate + NH3  (cytosol)
   Genes: lagg:B0E33_10030 or fbt:D770_25305
Subsystem: Styrene degradation

1. Indole Acetamide Hydrolase, EC 3.5.1.4
   Indole-3-acetamide + H2O => Indoleacetate + NH3  (cytosol)
   Genes: lagg:B0E33_10030 or fbt:D770_25305
2. 2-Oxoadipate Dehydrogenase Complex, EC 1.2.4.2, 1.8.1.4, 2.3.1.61
   NAD + CoA + 2-Oxoadipate <=> Glutaryl-CoA + NADH + CO2  (cytosol)
   Genes: soo:FBF35_03310
Subsystem: Tryptophan metabolism

1. ATP:molybdopterin adenylyltransferase, EC 2.7.7.75
   Molybdopterin + ATP <=> 5'-O-{[({[(5aR,8R,9aR)-2-amino-4-oxo-6-sulfanyl-7-sulfido-3,5,5a,8,9a,10-hexahydro-4H-pyrano[3,2-g]pteridin-8-yl]methoxy}phosphinato)oxy]phosphinato}adenosine + PPi  (cytosol)
   Genes: toc:Toce_0276 or mhd:Marky_0063
2. Adenylyl-Molybdopterin:Molybdate Molybdate Transferase (Amp-Forming), EC 2.10.1.1
   Molybdate + 5'-O-{[({[(5aR,8R,9aR)-2-amino-4-oxo-6-sulfanyl-7-sulfido-3,5,5a,8,9a,10-hexahydro-4H-pyrano[3,2-g]pteridin-8-yl]methoxy}phosphinato)oxy]phosphinato}adenosine + H+ <=> Mo-molybdopterin + H2O + AMP  (cytosol)
   Genes: dpc:A6048_01075 or soo:FBF35_08860 or soo:FBF35_01035 or aai:AARI_04680 or iva:Isova_2221 or lxl:KDY119_02433
Subsystem: molybdenum cofactor biosynthesis

1. rxn04527
   (S)-DNPA + 2 H+ <=> 5-Deoxodihydrokalafungin  (cytosol)
   Genes: sdv:BN159_2506
Subsystem: Biosynthesis of type II polyketide products

1. LAUROYLACYLTRAN-RXN, EC 2.3.1.-, 2.3.1.241
   kdo2-lipid iva + Dodecanoyl-ACP <=> Lauroyl-KDO2-lipid IV(A) + ACP  (cytosol)
   Genes: gph:GEMMAAP_10880
2. Udp-2,3-Bis(3-Hydroxytetradecanoyl)Glucosamine:2,3-Bis-(3-Hydroxytetradecanoyl)-Alpha-D-Glucosaminyl-1-Phosphate 2,3-Bis(3-Hydroxytetradecanoyl)-Glucosaminyltransferase, EC 2.4.1.182
   UDP-2,3-bis(3-hydroxytetradecanoyl)glucosamine + Lipid X <=> Lipid A disaccharide + UDP  (cytosol)
   Genes: bacc:BRDCF_p905
Subsystem: Lipopolysaccharide biosynthesis

1. D-Ribose Pyranase, EC 5.-.-.-, 5.4.99.-, 5.4.99.62
   Ribose <=> beta-D-Ribofuranose  (cytosol)
   Genes: spri:SPRI_1218
Subsystem: ribose phosphorylation

1. FMN reductase, EC 1.5.1.-, 1.5.1.29, 1.5.1.38
   NADPH + FMN + H+ <=> NADP + FMNH2  (cytosol)
   Genes: amy:ADJ76_07415
Subsystem: Butirosin and neomycin biosynthesis

1. (R)-Prunasin beta-D-glucohydrolase, EC 3.2.1.118
   H2O + (R)-Prunasin <=> Mandelonitrile + ALPHA-D-GLUCOSE  (cytosol)
   Genes: soo:FBF35_08775 or now:GBF35_11770 or noa:BKM31_32915
2. amygdalin beta-glucosidase, EC 3.2.1.117
   (R)-Prunasin + ALPHA-D-GLUCOSE <=> (R)-Amygdalin + H2O  (cytosol)
   Genes: soo:FBF35_08775 or now:GBF35_11770 or noa:BKM31_32915
Subsystem: Cyanoamino acid metabolism

1. Beta-D-Glucosyl-2-Coumarinate Glucohydrolase, EC 3.2.1.21
   beta-D-Glucosyl-2-coumarinate + H2O <=> 2-Coumarinate + beta-D-Glucose  (cytosol)
   Genes: soo:FBF35_08775 or now:GBF35_11770 or noa:BKM31_32915
Subsystem: Phenylpropanoid biosynthesis

1. Transketolase, Putative, EC 2.2.1.1
   D-fructose-6-phosphate + Glyceraldehyde3-phosphate <=> D-Xylulose5-phosphate + D-Erythrose4-phosphate  (cytosol)
   Genes: soo:FBF35_05465
2. Sedoheptulose 1,7-Bisphosphate D-Glyceraldehyde-3-Phosphate-Lyase, EC 4.1.2.-, 4.1.2.13
   D-Erythrose4-phosphate + Glycerone-phosphate <=> Sedoheptulose 1,7-bisphosphate  (cytosol)
   Genes: soo:FBF35_01935 or soo:FBF35_09140
Subsystem: Carbon fixation in photosynthetic organisms

1. ALAR, EC 5.1.1.1
   L-Alanine <=> D-Alanine  (cytosol)
   Genes: soo:FBF35_08515 or rrs:RoseRS_2559
2. ALAALAr, EC 6.3.2.4
   2 D-Alanine + ATP => ADP + Phosphate + H+ + Ala-Ala  (cytosol)
   Genes: amy:ADJ76_07750 or soo:FBF35_03835
Subsystem: D-Alanine metabolism

1. Glu-Trna(Gln):L-Glutamine Amido-Ligase(Adp-Forming), EC 6.3.5.7
   Glu-tRNA(Gln) + H2O + ATP + L-Glutamine <=> Gln-tRNA(Gln) + ADP + Phosphate + L-Glutamate + H+  (cytosol)
   Genes: amy:ADJ76_01795 or soo:FBF35_06905 or amy:ADJ76_01790
2. Asp-tRNA(Asn):L-glutamine amido-ligase (ADP-forming), EC 6.3.5.6
   Asn-tRNA(Asn) + ADP + Phosphate + L-Glutamate + 2 H+ <=> Asp-tRNA(Asn) + H2O + ATP + L-Glutamine  (cytosol)
   Genes: amy:ADJ76_01795 or soo:FBF35_06905 or amy:ADJ76_01790
Subsystem: Aminoacyl-tRNA biosynthesis

1. Acetyl-Coa:Phosphate Acetyltransferase, EC 2.3.1.8
   Phosphate + Acetyl-CoA <=> Acetylphosphate + CoA  (cytosol)
   Genes: soo:FBF35_08295
2. Acetate Kinase (Ec:2.7.2.1), EC 2.7.2.15
   ATP + Acetate <=> ADP + Acetylphosphate  (cytosol)
   Genes: amy:ADJ76_00795
Subsystem: Taurine and hypotaurine metabolism

1. GDPmannose:dolichyl-phosphate O-beta-D-mannosyltransferase, EC 2.4.1.83
   GDP-mannose + Dolichyl phosphate + H+ <=> Dolichyl phosphate D-mannose + GDP  (cytosol)
   Genes: air:NCTC12972_00840 or soo:FBF35_05340 or hals:D7D81_14135 or wwe:P147_WWE3C01G0083
Subsystem: N-Glycan biosynthesis

1. 2-Hydroxy-4-oxobutane-1,2,4-tricarboxylate 2,3-hydro-lyase, EC 4.2.1.83
   4-Carboxy-4-hydroxy-2-oxoadipate <=> 4-Oxalomesaconate + H2O  (cytosol)
   Genes: lyz:DCE79_01615
2. 4-Carboxymethylbut-3-en-4-olide enol-lactonohydrolase, EC 3.1.1.24
   3-oxoadipate-enol-lactone + H2O <=> 3-Oxoadipate + H+  (cytosol)
   Genes: amih:CO731_00659
Subsystem: Benzoate degradation

1. epsilon-Caprolactone lactonohydrolase, EC 3.1.1.-, 3.1.1.17
   2-Oxepanone + H2O => 6-Hydroxyhexanoate + H+  (cytosol)
   Genes: sok:D0B54_23345
2. N-cyclohexylformamide hydro-lyase, EC 4.2.1.103
   N-Cyclohexylformamide + H+ <=> Cyclohexyl isocyanide + H2O  (cytosol)
   Genes: cga:Celgi_1412
Subsystem: Caprolactam degradation

1. Trichloroethanol:NAD+ oxidoreductase, EC 1.1.1.1
   Chloral hydrate + NADH + H+ <=> Trichloroethanol + H2O + NAD  (cytosol)
   Genes: blf:BLIF_0541 or afs:AFR_08615
Subsystem: Metabolism of xenobiotics by cytochrome P450

1. Alcohol:Nad+ Oxidoreductase, EC 1.1.1.1
   (2-Naphthyl)methanol + NAD <=> 2-Naphthaldehyde + NADH + H+  (cytosol)
   Genes: blf:BLIF_0541 or afs:AFR_08615
2. 1-Hydroxymethylnaphthalene:Nad+ Oxidoreductase, EC 1.1.1.1
   1-Naphthalenemethanol + NAD <=> 1-Naphthaldehyde + NADH + H+  (cytosol)
   Genes: blf:BLIF_0541 or afs:AFR_08615
Subsystem: Naphthalene degradation

1. Retinol Dehydrogenase, EC 1.1.1.1, 1.1.1.105
   Retinol + NAD <=> Retinal + NADH + H+  (cytosol)
   Genes: blf:BLIF_0541 or afs:AFR_08615
Subsystem: Retinol metabolism

1. R06113, EC 3.2.1.122, 3.2.1.93
   H2O + Trehalose 6-phosphate <=> beta-D-Glucose + beta-D-Glucose 6-phosphate  (cytosol)
   Genes: avc:NCTC10951_01190
Subsystem: trehalose degradation I (low osmolarity)

1. rxn07573, EC 1.1.1.-
   3-Oxostearoyl-CoA + NADPH + H+ <=> 3-Hydroxystearoyl-CoA + NADP  (cytosol)
   Genes: dwd:DSCW_59070
Subsystem: Biosynthesis of unsaturated fatty acids

1. rxn04442, EC 5.3.1.-
   Kanosamine 6-phosphate <=> Aminofructose 6-phosphate  (cytosol)
   Genes: pbo:PACID_06580
2. 1-deoxy-1-imino-D-erythrose 4-phosphate synthase, EC 2.2.1.1
   Aminofructose 6-phosphate + ribose-5-phosphate <=> Iminoerythrose 4-phosphate + Sedoheptulose7-phosphate  (cytosol)
   Genes: soo:FBF35_05465
Subsystem: Biosynthesis of ansamycins

1. S-Methyl-5'-Thioadenosine Amidohydrolase, EC 3.5.4.31
   H2O + H+ + 5-Methylthioadenosine <=> 5'-Deoxy-5'-methylthioinosine + NH3  (cytosol)
   Genes: ccu:Ccur_11770
Subsystem: S-methyl-5'-thioadenosine degradation III

1. Dtdp-3-Amino-3,4,6-Trideoxy-D-Glucose:2-Oxoglutarate Aminotransferase, EC 2.6.1.-
   dTDP-3-oxo-4,6-dideoxy-D-glucose + L-Glutamate <=> dTDP-3-amino-3,4,6-trideoxy-D-glucose + 2-Oxoglutarate  (cytosol)
   Genes: ag:AAC68680
Subsystem: Polyketide sugar unit biosynthesis

1. RXN-9458.ce
   2 Fe2+ [extracellular] <=> 2 Fe2+ [cytosol]
Subsystem: iron reduction and absorption

1. rxn45616_c, EC 1.2.7.10
   Oxalate + 2 Oxidized-ferredoxins <=> 2 Reduced-ferredoxins + 2 CO2  (cytosol)
Subsystem: oxalate degradation I

1. NITROGENASE-RXN, EC 1.18.6.1
   16 H2O + 16 ATP + N2 + 8 Reduced-ferredoxins <=> 16 ADP + 16 Phosphate + 2 NH3 + 6 H+ + H2 + 8 Oxidized-ferredoxins  (cytosol)
Subsystem: nitrogen fixation I (ferredoxin)

1. Trans-Rxn0-239.Cp
   Nitrite [extracellular] + Nitrate [extracellular] <=> Nitrite [cytosol] + Nitrate [cytosol]
Subsystem: nitrate reduction I (denitrification)

1. Reduced Flavodoxin:Dinitrogen Oxidoreductase (Atp-Hydrolysing), EC 1.19.6.1
   6 Reduced-flavodoxins + H2O + ATP + 7 H+ + N2 <=> 6 Oxidized-flavodoxins + ADP + Phosphate + 2 NH3  (cytosol)
Subsystem: nitrogen fixation II (flavodoxin)

1. Nitrite reductase (NAD(P)H), EC 1.7.1.4
   3 NADH-P-OR-NOP + 4 H+ + Nitrite <=> 3 NAD(P)+ + 2 H2O + NH3  (cytosol)
Subsystem: nitrate reduction V (assimilatory)

1. RXN-11126
   2 N5-formyl-N5-hydroxy-L-ornithine + L-Arginine + L-2,4-Diaminobutyrate + L-Glutamate + L-Lysine + 2 L-Serine + L-Tyrosine + 2 L-Threonine <=> ferribactin + 12 H2O  (cytosol)
2. rxn42091_c
   11 ATP + L-Glutamate + L-Lysine + L-Arginine + 2 L-Serine + L-Tyrosine + 2 L-Threonine + L-2,4-Diaminobutyrate + 2 N5-formyl-N5-hydroxy-L-ornithine <=> H2O + 11 PPi + 11 AMP + 22 H+ + ferribactin  (cytosol)
Subsystem: pyoverdine I biosynthesis

1. rxn41088_c
   Isobutyryl-CoA + 2 Malonyl-acyl-carrierprotein- + 9 NADPH + 8 H+ <=> (E)-8-methyl-6-nonenoate + 5 H2O + 9 NADP + CoA + 2 ACP  (cytosol)
2. RXN-8926
   3 H2O + H+ + Isobutyryl-CoA + 2 Malonyl-acyl-carrierprotein- <=> 4 O2 + CoA + 2 ACP + (E)-8-methyl-6-nonenoate  (cytosol)
Subsystem: capsaicin biosynthesis

1. 4-Hydroxyphenylacetate Hydrolase, EC 3.1.1.-, 3.1.1.2
   H2O + 4-Hydroxyphenylacetate <=> Acetate + Quinol  (cytosol)
Subsystem: Bisphenol degradation

1. R09996
   2 NO <=> O2 + N2  (cytosol)
Subsystem: nitrite-dependent anaerobic methane oxidation

1. Rxnqt-4383.M, EC 2.3.1.15
   Glycerol-3-phosphate + strcoa <=> CoA + 1-octadecanoyl-sn-glycerol 3-phosphate  (cytosol)
Subsystem: superpathway of phospholipid biosynthesis I (bacteria)

1. Dihydrodipicolinic Acid Synthase, EC 4.2.1.52
   Pyruvate + L-Aspartate4-semialdehyde => 2 H2O + H+ + Dihydrodipicolinate  (cytosol)
Subsystem: L-lysine biosynthesis I

1. benzene-1,4-diol synthase, EC 3.5.4.-
   H2O + H+ + p-Aminophenol <=> NH3 + Quinol  (cytosol)
Subsystem: 4-aminophenol degradation